Cardiolipin Biosynthesis CL(a-13:0/15:0/18:2(9Z,11Z)/19:0) (SMP0678705)

Organism: Rattus norvegicus
Category: Metabolite Pathway / Metabolic
Propagated by homology from SMP0232056

Description:
Cardiolipin (CL) is an important component of the inner mitochondrial membrane where it constitutes about 20% of the total lipid composition. It is essential for the optimal function of numerous enzymes that are involved in mitochondrial energy metabolism (Wikipedia). Cardiolipin biosynthesis occurs mainly in the mitochondria, but there also exists an alternative synthesis route for CDP-diacylglycerol that takes place in the endoplasmic reticulum. This second route may supplement this pathway. All membrane-localized enzymes are coloured dark green in the image. First, dihydroxyacetone phosphate (or glycerone phosphate) from glycolysis is used by the cytosolic enzyme glycerol-3-phosphate dehydrogenase [NAD(+)] to synthesize sn-glycerol 3-phosphate. Second, the mitochondrial outer membrane enzyme glycerol-3-phosphate acyltransferase esterifies an acyl-group to the sn-1 position of sn-glycerol 3-phosphate to form 1-acyl-sn-glycerol 3-phosphate (lysophosphatidic acid or LPA). Third, the enzyme 1-acyl-sn-glycerol-3-phosphate acyltransferase converts LPA into phosphatidic acid (PA or 1,2-diacyl-sn-glycerol 3-phosphate) by esterifying an acyl-group to the sn-2 position of the glycerol backbone. PA is then transferred to the inner mitochondrial membrane to continue cardiolipin synthesis. Fourth, magnesium-dependent phosphatidate cytidylyltransferase catalyzes the conversion of PA into CDP-diacylglycerol. Fifth, CDP-diacylglycerol--glycerol-3-phosphate 3-phosphatidyltransferase synthesizes phosphatidylglycerophosphate (PGP). Sixth, phosphatidylglycerophosphatase and protein-tyrosine phosphatase dephosphorylates PGP to form phosphatidylglycerol (PG). Last, cardiolipin synthase catalyzes the synthesis of cardiolipin by transferring a phosphatidyl group from a second CDP-diacylglycerol to PG. It requires a divalent metal cation cofactor.

References:
PMID 15057822, PMID 22673903, PMID 15489334, PMID 15632090